Pentose and glucuronate interconversions in Enterococcus faecium E2297
Subsystem of AGORA2 Enterococcus faecium E2297, a genome-scale metabolic model of Enterococcus faecium E2297, version 2.01. It holds 12 reactions and 14 genes.

reaction | equation | compartment | EC | gene rule | PMID
ABTOXy: L-arabinitol:NADP oxidoreductase | L-arabinitol + NADP+ <=> L-arabinose + H+ + NADPH | cytosol | 1.1.1.21 | OKG_RS10465 | -
ARAI: L-arabinose isomerase | L-arabinose <=> L-Ribulose | cytosol | 5.3.1.4 | OKG_RS14630 | -
GUI1: glucuronate isomerase (D-glucuronate) | D-glucuronate <=> D-Fructuronate | cytosol | 5.3.1.12 | OKG_RS18190 | -
MANAO: Mannonate oxidoreductase | D-Mannonate + NAD+ <=> D-Fructuronate + H+ + NADH | cytosol | 1.1.1.57 | OKG_RS08680 | -
GUI2: glucuronate isomerase (D-galacturonate) | D-Galacturonate <=> D-Tagaturonate | cytosol | 5.3.1.12 | OKG_RS18190 | -
TAGURr: tagaturonate reductase | D-Altronate + NAD+ <=> H+ + NADH + D-Tagaturonate | cytosol | 1.1.1.58 | OKG_RS18180 | -
MNNH: D-mannonate hydrolyase | D-Mannonate => 2-Dehydro-3-deoxy-D-gluconate + H2O | cytosol | 4.2.1.8 | OKG_RS08685 or OKG_RS08430 | -
DDGLK: 2-dehydro-3-deoxygluconokinase | 2-Dehydro-3-deoxy-D-gluconate + ATP => 2-Dehydro-3-deoxy-D-gluconate 6-phosphate + ADP + H+ | cytosol | 2.7.1.178, 2.7.1.45 | OKG_RS12820 | -
RB5PE: L-ribulose-5-phosphate 3-epimerase | L-Ribulose 5-phosphate <=> L-Xylulose 5-phosphate | cytosol | 5.1.3.22, 5.-.-.- | 1138920.3.2169_38.peg or 1138920.3.2764_38.peg | -
RBP4E: L-ribulose-phosphate 4-epimerase | L-Ribulose 5-phosphate <=> D-xylulose 5-phosphate(2-) | cytosol | 5.1.3.4 | OKG_RS14625 or OKG_RS07580 | -
RMK2: Rhamnulokinase | ATP + L-xylulose <=> ADP + H+ + L-Xylulose 1-phosphate | cytosol | 2.7.1.5 | OKG_RS12855 | -
UDPGDr: UDPglucoseNAD+ oxidoreductase | H2O + 2 NAD+ + UDPglucose <=> 3 H+ + 2 NADH + UDP-D-glucuronate | cytosol | 1.1.1.22 | OKG_RS19840 | -

Genes: OKG_RS10465, OKG_RS14630, OKG_RS12820, OKG_RS18190, OKG_RS08680, OKG_RS08685, OKG_RS08430, 1138920.3.2169_38.peg, 1138920.3.2764_38.peg, OKG_RS14625, OKG_RS07580, OKG_RS12855, OKG_RS18180, OKG_RS19840